Glycerolipid metabolism in Halomicrobium mukohataei (strain ATCC 700874 / DSM 12286 / JCM 9738 / NCIMB 13541)
Subsystem of Path2Models BMID000000141790, a genome-scale metabolic model of Halomicrobium mukohataei (strain ATCC 700874 / DSM 12286 / JCM 9738 / NCIMB 13541). It holds 3 reactions and 3 genes.
The model assigns no subsystems; reactions are grouped by the KEGG pathway of their KEGG reaction, so a group may be only a fragment of its pathway. Arrows are two-way because the pipeline did not curate directions.

reaction | equation | compartment | EC | gene rule | PMID
ATP:glycerol 3-phosphotransferase | H(+) + sn-glycerol 3-phosphate(2-) + ADP <-> ATP + alditol | intracellular | 2.7.1.30 | glpK or MetaCyc_GCKD_2562_MONOMER | -
sn-glycerol-3-phosphate phosphohydrolase | H2O + sn-glycerol 3-phosphate(2-) <-> alditol + phosphate | intracellular | 3.1.3.21 | glpK | -
D-Glyceraldehyde:NAD+ oxidoreductase | H2O + D-glyceraldehyde + NAD(+) <-> 2 H(+) + NADH(2-) + D-glycerate | intracellular | 1.2.1.3 | HMUK_RS11295 | -